blankName (saracardoso/Metabolic_Models): Alanine, aspartate and glutamate metabolism
Organism: Homo sapiens
37 reactions and 37 genes.

- 1-pyrroline-5-carboxylate + 2 H2O + NAD+ -> glutamate + H+ + NADH in the mitochondria. MAR03822 (EC 1.5.1.12), encoded by ALDH4A1. KEGG R00707; MetaNetX MNXR102301.
- AKG + 2 H+ + NADH + NH3 <-> glutamate + H2O + NAD+ in the mitochondria. MAR03802 (EC 1.4.1.3), encoded by GLUD1 or GLUD2. PMID 11254391, 3377777. KEGG R00243; MetaNetX MNXR100085.
- AKG + aspartate <-> glutamate + OAA in the mitochondria. MAR03827 (EC 2.6.1.1), encoded by GOT2. PMID 3207426, 7499788, 7719646. KEGG R00355; MetaNetX MNXR96079.
- AKG + alanine <-> glutamate + pyruvate in the mitochondria. MAR04109 (EC 2.6.1.2), encoded by GPT2. PMID 15663181, 2088925, 454616. Rhea 19456, 19453; KEGG R00258; MetaNetX MNXR95698.
- 4-aminobutyrate + AKG <-> glutamate + succinate semialdehyde in the mitochondria. MAR04693 (EC 2.6.1.19), encoded by ABAT. KEGG R01648; MetaNetX MNXR95186.
- H2O + NADP+ + succinate semialdehyde -> 2 H+ + NADPH + succinate in the mitochondria. MAR04287 (EC 1.2.1.16), encoded by LDHA. PMID 4066712, 7814412. Rhea 13214, 13213; KEGG R00714; MetaNetX MNXR104541.
- H2O + NAD+ + succinate semialdehyde -> 2 H+ + NADH + succinate in the mitochondria. MAR04285 (EC 1.2.1.24, 1.2.1.16), encoded by ALDH5A1 or KIAA0319. PMID 3190233, 656447, 7616245, 7814412. Rhea 13218, 13217; KEGG R00713; MetaNetX MNXR104540. Closed in the default model.
- H+ + NADH + succinate semialdehyde -> NAD+ + 4-Hydroxy-Butyrate in the mitochondria. Formation of 4-Hydroxy-Butyrate (EC 2.3.1.9), no gene assigned. PMID 9553943, 3126356.
- glutamine + pyruvate -> 2-oxoglutaramate + alanine in the mitochondria. MAR04197 (EC 2.6.1.15, 2.6.1.63), encoded by AADAT or KYAT3. PMID 12850267, 1296212, 3003500, 4762917, 4797019, 4822504, 5059882. KEGG R00576; MetaNetX MNXR105309.
- 2-oxoglutaramate + H2O -> AKG + H+ + NH3 in the mitochondria. MAR04115 (EC 3.5.1.3), encoded by NIT2. PMID 3003502, 319948, 4436326, 5114531, 894284. KEGG R00269; MetaNetX MNXR105306.
- AKG + 2 H+ + NADPH + NH3 -> glutamate + H2O + NADP+ in the mitochondria. MAR03804 (EC 1.4.1.3), encoded by GLUD1 or GLUD2. PMID 11254391, 3377777. KEGG R00248; MetaNetX MNXR100086. Closed in the default model.
- 3-sulfinoalanine + AKG + H+ -> 3-sulfinylpyruvic acid + glutamate in the mitochondria. MAR03865 (EC 2.6.1.1, 2.6.1.7), encoded by GOT2. KEGG R02619. Closed in the default model.
- AKG + tyrosine -> 4-hydroxyphenylpyruvate + glutamate in the mitochondria. MAR06780 (EC 2.6.1.5, 2.6.1.57, 2.6.1.1), encoded by GOT2 or TAT. KEGG R00734. Closed in the default model.
- asparagine + H2O -> aspartate + H+ + NH3 in the mitochondria. MAR03862 (EC 3.4.19.5), encoded by ASRGL1 or ASPG. KEGG R00485; MetaNetX MNXR96056. Closed in the default model.
- acetyl-CoA + aspartate -> CoA + H+ + N-acetyl-L-aspartate in the mitochondria. MAR08626, encoded by ASPNAT. KEGG R00487; MetaNetX MNXR96087. Closed in the default model.
- GSSG + H+ + NADPH -> 2 GSH + NADP+ in the mitochondria. MAR03870 (EC 1.8.1.7), encoded by GSR. PMID 10708558, 10781871, 1154381, 12821209, 237922, 3003504, 31912, 4380255, 6170346, 8981046, 9621574. Rhea 11742, 11740; KEGG R00115; MetaNetX MNXR100098.
- 2 ATP + CO2 + H2O + NH3 -> 2 ADP + carbamoyl-phosphate + 2 H+ + Pi in the mitochondria. MAR03873 (EC 6.3.4.16), encoded by CPS1. PMID 15897806, 175068, 2893372, 3886433, 4347313, 7248316. KEGG R00149; MetaNetX MNXR96884. Closed in the default model.
- 2 ATP + HCO3- + NH3 -> 2 ADP + carbamoyl-phosphate + H+ + Pi in the mitochondria. MAR08654 (EC 6.3.4.16), encoded by CPS1. MetaNetX MNXR96487. Closed in the default model.
- glutamine + H2O -> glutamate + H+ + NH3 in the mitochondria. MAR03892 (EC 3.5.1.2, 3.5.1.38), encoded by GLS. PMID 11015561, 11130979, 17267261, 6704422. Rhea 15890, 15889; KEGG R00256; MetaNetX MNXR100030.
- GSSG + H+ + NADPH -> 2 GSH + NADP+ in the cytosol. MAR04118 (EC 1.8.1.7), encoded by GSR. PMID 10708558, 10781871, 1154381, 12821209, 237922, 3003504, 31912, 4380255, 6170346, 8981046, 9621574. Rhea 11742, 11740; KEGG R00115; MetaNetX MNXR100098.
- H2O + N-acetyl-L-asparagine -> acetate + asparagine in the cytosol. MAR06969 (EC 3.5.1.15), encoded by ASPA or ACY3. PMID 10837925, 8252036. MetaNetX MNXR103711. Closed in the default model.
- asparagine + H2O -> aspartate + H+ + NH3 in the cytosol. MAR04172 (EC 3.5.1.1, 3.5.1.38), encoded by ASRGL1 or ASPG. PMID 4311065, 4894450. KEGG R00485; MetaNetX MNXR96056. Closed in the default model.
- aspartate + ATP + citrulline -> AMP + argininosuccinate + H+ + PPi in the cytosol. MAR03811 (EC 6.3.4.5), encoded by ASS1. PMID 12055339, 518841, 6194510, 650761, 652976, 7776957. KEGG R01954; MetaNetX MNXR95949.
- arginine + fumarate <-> argininosuccinate in the cytosol. MAR03813 (EC 4.3.2.1), encoded by ASL or CRCP. PMID 11092456, 12055339. KEGG R01086; MetaNetX MNXR95948.
- AKG + aspartate -> glutamate + OAA in the cytosol. MAR03829 (EC 2.6.1.1), encoded by GOT1 or GOT1L1. PMID 3207426, 7499788, 7719646. KEGG R00355; MetaNetX MNXR96079. Closed in the default model.
- ATP + glutamate + NH3 -> ADP + glutamine + Pi in the cytosol. MAR03890 (EC 6.3.1.2), encoded by GLUL or LGSN. PMID 11080211, 1356223, 14583610, 16213501, 7595668, 8838581, 9053810. KEGG R00253; MetaNetX MNXR100024. Closed in the default model.
- glutamine + H2O -> glutamate + H+ + NH3 in the cytosol. MAR09802 (EC 3.5.1.2, 3.5.1.38), encoded by GLS2. PMID 11015561, 11130979, 17267261, 6704422. Rhea 15890, 15889; KEGG R00256; MetaNetX MNXR100030. Closed in the default model.
- glutamate + H+ -> 4-aminobutyrate + CO2 in the cytosol. MAR04690 (EC 4.1.1.15), encoded by GAD1 or GAD2. KEGG R00261; MetaNetX MNXR95942. Closed in the default model.
- (S)-2-aminobutanoate + AKG <-> 2-oxobutyrate + glutamate in the cytosol. MAR06970 (EC 2.6.1.2), encoded by GPT. PMID 6820415. MetaNetX MNXR103594.
- aspartate + ATP + glutamine + H2O -> AMP + asparagine + glutamate + H+ + PPi in the cytosol. MAR03903 (EC 6.3.5.4), encoded by ASNS. PMID 4216348. KEGG R00578; MetaNetX MNXR96059.
- glutamine + pyruvate -> 2-oxoglutaramate + alanine in the cytosol. MAR04196 (EC 2.6.1.15, 2.6.1.63), encoded by KYAT1. PMID 12850267, 1296212, 3003500, 4762917, 4797019, 4822504, 5059882. KEGG R00576; MetaNetX MNXR105309.
- 2-oxoglutaramate + H2O -> AKG + H+ + NH3 in the cytosol. MAR04114 (EC 3.5.1.3), encoded by NIT2. PMID 3003502, 319948, 4436326, 5114531, 894284. KEGG R00269; MetaNetX MNXR105306.
- AKG + alanine -> glutamate + pyruvate in the cytosol. MAR03899 (EC 2.6.1.2), encoded by GPT. PMID 15663181, 2088925, 454616. Rhea 19456, 19453; KEGG R00258; MetaNetX MNXR95698. Closed in the default model.
- D-alanine <-> alanine in the cytosol. MAR07642, encoded by PLPBP. KEGG R00401; MetaNetX MNXR95693.
- aspartate -> fumarate + H+ + NH3 in the cytosol. MAR03831 (EC 4.3.1.1), encoded by FH. KEGG R00490.
- D-aspartate + H2O + O2 -> H+ + H2O2 + NH3 + OAA in the peroxisome. MAR07641 (EC 1.4.3.1), encoded by DDO. Rhea 12513, 12512; KEGG R00359; MetaNetX MNXR97153.
- H2O + N-acetyl-L-aspartate -> acetate + aspartate in the cytosol. MAR08628 (EC 3.5.1.15), encoded by ASPA or ACY3. KEGG R00488; MetaNetX MNXR101806. Closed in the default model.